Butanoate metabolism in Streptococcus oralis SK255
Subsystem of AGORA2 Streptococcus oralis SK255, a genome-scale metabolic model of Streptococcus oralis SK255, version 2.01. It holds 6 reactions and 13 genes.

- (S)-2-Acetolactate + H+ => (R)-Acetoin + CO2 in the cytosol. acetolactate decarboxylase (EC 4.1.1.5), encoded by WP_000375408.1 or HMPREF9968_RS11920.
- (R)-Acetoin + CoA + NAD+ <=> Acetaldehyde + Acetyl-CoA + H+ + NADH in the cytosol. acetoin dehydrogenase complex (EC 2.3.1.190), encoded by HMPREF9968_RS04705 and HMPREF9968_RS04700 and HMPREF9968_RS04690 and unknown gene.
- FAD + glutaryl-CoA(5-) + H+ => crotonoyl-CoA(4-) + CO2 + FADH2 in the cytosol. glutaryl-CoA dehydrogenase (EC 1.3.8.6), encoded by WP_000201482.1 or HMPREF9968_RS08390.
- crotonoyl-CoA(4-) + H+ + NADH <=> Butanoyl-CoA + NAD+ in the cytosol. acyl-CoA dehydrogenase (butanoyl-CoA) (EC 1.3.8.1), encoded by WP_000221882.1 or HMPREF9968_RS08355.
- Acetoacetate + Butanoyl-CoA <=> Acetoacetyl-CoA + Butyrate in the cytosol. butyrate---acetoacetate CoA-transferase (EC 2.8.3.9), encoded by HMPREF9968_RS08370 or HMPREF9968_RS08365.
- Acetoacetyl-CoA + H+ + NADPH <=> (S)-3-hydroxybutanoyl-CoA(4-) + NADP+ in the cytosol. acetoacetyl-CoA reductase (EC 1.1.1.36), encoded by (HMPREF9968_RS08385 or WP_025171731.1) or (WP_025171731.1 or HMPREF9968_RS08385).